One subsystem of Bacteroides_SEED_model (alejandrocs98/masters-thesis), a genome-scale metabolic model of an organism or community that the file does not name: 16 reactions and 22 genes.
The model file names no subsystems; reactions are grouped by the subsystem or pathway that their identifiers have in BiGG, VMH, KEGG or MetaCyc, so a group may be only a fragment of its pathway.

1. pheophorbide-a hydrolase (decarboxylating), EC 3.1.1.82
   H2O + Pheophorbide a <-> CO2 + Methanol + Pyropheophorbide a  (cytosol_0)
   Genes: BcWH2_02419 or BcWH2_03057 or BcWH2_02000 or BcWH2_03059 or BcWH2_04598 or BcWH2_02002 or BcWH2_02222 or BcWH2_04352

2. Hydroxymethylbilane hydro-lyase(cyclizing), EC 4.2.1.75
   Hydroxymethylbilane <-> H2O + UroporphyrinogenIII  (cytosol_0)
   Genes: BcWH2_00788

3. L-threonine-O-3-phosphate carboxy-lyase, EC 4.1.1.81
   H+ + L-Threonine phosphate -> CO2 + (R)-1-Aminopropan-2-yl phosphate  (cytosol_0)
   Genes: BcWH2_01676

4. adenosylcobyric acid:(R)-1-aminopropan-2-yl phosphate ligase, EC 6.3.1.10
   ATP + (R)-1-Aminopropan-2-yl phosphate + Adenosylcobyric acid <-> ADP + Phosphate + H+ + Adenosyl cobinamide phosphate  (cytosol_0)
   Genes: BcWH2_01677

5. Adenosyl cobinamide kinase, EC 2.7.1.156
   ATP + Adenosyl cobinamide <-> ADP + H+ + Adenosyl cobinamide phosphate  (cytosol_0)
   Genes: BcWH2_01683 or BcWH2_04142

6. Adenosyl cobinamide phosphate guanyltransferase, EC 2.7.7.62
   GTP + Adenosyl cobinamide phosphate <-> PPi + H+ + Adenosylcobinamide-GDP  (cytosol_0)
   Genes: BcWH2_01683

7. Adenosylcobalamin 5'-phosphate synthase, EC 2.7.8.26
   alpha-Ribazole + Adenosylcobinamide-GDP <-> H+ + GMP + Calomide  (cytosol_0)
   Genes: BcWH2_01681

8. rxn04413, EC 2.7.1.156
   GTP + Adenosyl cobinamide <-> GDP + H+ + Adenosyl cobinamide phosphate  (cytosol_0)
   Genes: BcWH2_01683 or BcWH2_04142

9. adenosylcobyric acid synthase (glutamine-hydrolysing), EC 6.3.5.10
   4 H2O + 4 ATP + 4 L-Glutamine + Adenosyl cobyrinate diamide <-> 4 ADP + 4 Phosphate + 4 L-Glutamate + 4 H+ + Adenosylcobyric acid  (cytosol_0)
   Genes: BcWH2_01675

10. L-Glutamate:tRNA(Glu) ligase (AMP-forming), EC 6.1.1.17, 6.1.1.24
   ATP + L-Glutamate + tRNA-Glu -> PPi + AMP + H+ + L-Glutamyl-tRNA-Glu  (cytosol_0)
   Genes: BcWH2_01260

11. adenosylcobyric acid:(R)-1-aminopropan-2-ol ligase (ADP-forming), EC 6.3.1.10
   ATP + 1-Aminopropan-2-ol + Adenosylcobyric acid <-> ADP + Phosphate + H+ + Adenosyl cobinamide  (cytosol_0)
   Genes: BcWH2_01677

12. precorrin-8X methylmutase, EC 5.4.1.2, 5.4.99.60
   2 H+ + Cobalt-precorrin 8 <-> Cobyrinate  (cytosol_0)
   Genes: BcWH2_05314

13. sirohydrochlorin cobalt-lyase, EC 4.99.1.3
   Co2+ + Sirohydrochlorin <-> 2 H+ + Cobalt-precorrin 2  (cytosol_0)
   Genes: BcWH2_01659 or BcWH2_01652 or BcWH2_01663

14. Nicotinate nucleotide dimethylbenzimidazole phospho D ribosyltransferase, EC 2.4.2.21
   Nicotinate ribonucleotide + Dimethylbenzimidazole <-> H+ + Niacin + alpha-Ribazole 5'-phosphate  (cytosol_0)
   Genes: BcWH2_01682

15. alpha-ribazole 5-phosphate phosphatase, EC 3.1.3.73
   H2O + alpha-Ribazole 5'-phosphate -> Phosphate + alpha-Ribazole  (cytosol_0)
   Genes: BcWH2_01680

16. Precorrin 8X 11,12-methylmutase, EC 5.4.1.2, 5.4.99.61
   3 H+ + Precorrin 8 <-> Hydrogenobyrinate  (cytosol_0)
   Genes: BcWH2_05314

Subsystem: Porphyrin and chlorophyll metabolism